Peptidoglycan biosynthesis in Flavobacterium branchiophilum (strain FL-15)
Subsystem of Path2Models BMID000000141717, a genome-scale metabolic model of Flavobacterium branchiophilum (strain FL-15). It holds 14 reactions and 20 genes.
The model assigns no subsystems; reactions are grouped by the KEGG pathway of their KEGG reaction, so a group may be only a fragment of its pathway. Arrows are two-way because the pipeline did not curate directions.

reaction | equation | compartment | EC | gene rule | PMID
MNXR5251_i: UDP-N-acetylmuramoyl-L-alanyl-D-glutamyl-meso-2,6-diaminoheptanedioate:D-alanyl-D-alanine ligase(ADP-forming) | H(+) + UDP-N-acetylmuramoyl-L-alanyl-D-glutamyl-6-carboxy-L-lysyl-D-alanyl-D-alanine + ADP + phosphate <=> UDP-N-acetylmuramoyl-L-alanyl-D-gamma-glutamyl-meso-2,6-diaminoheptanedioate(4-) + ATP + D-alanyl-D-alanine | intracellular | 6.3.2.10, 6.3.2.15 | FBFL15_1128 or MetaCyc_GHGD_1128_MONOMER | -
MNXR614_i: D-alanine:D-alanine ligase (ADP-forming) | H(+) + D-alanyl-D-alanine + ADP + phosphate <=> 2 D-alanine zwitterion + ATP | intracellular | 6.3.2.4 | FBFL15_1729 or MetaCyc_GHGD_1729_MONOMER | -
MNXR56012_i: UDP-N-acetylmuramoyl-L-alanyl-D-glutamyl-L-lysine:alanyl-D-alanine ligase (ADP-forming) | H(+) + ADP + UDP-N-acetyl-alpha-D-muramoyl-L-alanyl-gamma-D-glutamyl-L-lysyl-D-alanyl-D-alanine + phosphate <=> ATP + D-alanyl-D-alanine + UDP-N-acetylmuramoyl-L-alanyl-D-gamma-glutamyl-L-lysine(3-) | intracellular | 6.3.2.10 | FBFL15_1128 | -
MNXR5186_i: UDP-N-acetylmuramoyl-L-alanyl-D-glutamate:(L)-meso-2,6-diaminoheptanedioate gamma-ligase (ADP-forming) | H(+) + UDP-N-acetylmuramoyl-L-alanyl-D-gamma-glutamyl-meso-2,6-diaminoheptanedioate(4-) + ADP + phosphate <=> ATP + meso-2,6-diaminopimelic acid dizwitterion + UDP-N-acetylmuramoyl-L-alanyl-D-glutamate(4-) | intracellular | 6.3.2.13 | FBFL15_0708 or MetaCyc_GHGD_708_MONOMER | -
MNXR5205_i: UDP-N-acetylmuramoyl-L-alanine:D-glutamate ligase(ADP-forming) | H(+) + ADP + phosphate + UDP-N-acetylmuramoyl-L-alanyl-D-glutamate(4-) <=> UDP-N-acetylmuramoyl-L-alaninate(3-) + ATP + D-glutamate | intracellular | 6.3.2.9 | FBFL15_0710 or MetaCyc_GHGD_710_MONOMER | -
MNXR55986_i: UDP-N-acetylmuramate:L-alanine ligase (ADP-forming) | H(+) + UDP-N-acetylmuramoyl-L-alaninate(3-) + ADP + phosphate <=> ATP + L-alanine zwitterion + UDP-N-acetyl-alpha-D-muramate | intracellular | 6.3.2.8 | FBFL15_0713 or MetaCyc_GHGD_713_MONOMER | -
MNXR56251_i: UDP-N-acetylmuramate:NADP+ oxidoreductase | H(+) + NADH(2-) + UDP-N-acetyl-3-O-(1-carboxylatovinyl)-alpha-D-glucosamine <=> UDP-N-acetyl-alpha-D-muramate + NAD(+) | intracellular | 1.1.1.158 | FBFL15_1311 | -
MNXR55988_i: UDP-N-acetylmuramate:NADP+ oxidoreductase | H(+) + UDP-N-acetyl-3-O-(1-carboxylatovinyl)-alpha-D-glucosamine + NADPH <=> NADP(+) + UDP-N-acetyl-alpha-D-muramate | intracellular | 1.1.1.158 | FBFL15_1311 or MetaCyc_GHGD_1311_MONOMER | -
MNXR56541_i: undecaprenyl-diphosphate phosphohydrolase | H2O + Undecaprenyl diphosphate <=> H(+) + ditrans,octacis-undecaprenyl phosphate + phosphate | intracellular | 3.6.1.27 | FBFL15_2728 or MetaCyc_GHGD_2728_MONOMER | -
MNXR59903_i: UDPMurAc(oyl-L-Ala-D-gamma-Glu-L-Lys-D-Ala-D-Ala):undecaprenyl-phosphate phospho-N-acetylmuramoyl-pentapeptide-transferase | undecaprenyldiphosphonato-N-acetylmuramoyl-L-alanyl-D-gamma-glutamyl-L-lysyl-D-alanyl-D-alanine + UMP(2-) <=> UDP-N-acetyl-alpha-D-muramoyl-L-alanyl-gamma-D-glutamyl-L-lysyl-D-alanyl-D-alanine + ditrans,octacis-undecaprenyl phosphate | intracellular | 2.7.8.13 | FBFL15_0709 | -
MNXR36199_i: UDP-N-acetylmuramoyl-L-alanyl-gamma-D-glutamyl-meso-2,6-diaminopimeloyl-D-alanyl-D-alanine:undecaprenyl-phosphate phospho-N-acetylmuramoyl-pentapeptide-transferase | UDP-N-acetylmuramoyl-L-alanyl-D-glutamyl-6-carboxy-L-lysyl-D-alanyl-D-alanine + ditrans,octacis-undecaprenyl phosphate <=> N-acetylmuramoyl-L-alanyl-D-glutamyl-meso-2,6-diaminopimelyl-D-alanyl-D-alanine-diphosphoundecaprenol + UMP(2-) | intracellular | 2.7.8.13 | FBFL15_0709 or MetaCyc_GHGD_709_MONOMER | -
MNXR55985_i: UDP-N-acetyl-D-glucosamine:undecaprenyl-diphospho-N-acetylmuramoyl-L-alanyl-gamma-D-glutamyl-meso-2,6-diaminopimeloyl-D-alanyl-D-alanine 4-beta-N-acetylglucosaminlytransferase | H(+) + N-acetylmuramoyl-L-alanyl-D-glutamyl-meso-2,6-diaminopimelyl-D-alanyl-D-alanine-diphosphoundecaprenyl-N-acetylglucosamine + UDP <=> N-acetylmuramoyl-L-alanyl-D-glutamyl-meso-2,6-diaminopimelyl-D-alanyl-D-alanine-diphosphoundecaprenol + UDP-N-acetyl-alpha-D-glucosamine(2-) | intracellular | 2.4.1.227 | FBFL15_0712 or MetaCyc_GHGD_712_MONOMER | -
MNXR55980_i: Phosphoenolpyruvate:UDP-N-acetyl-D-glucosamine 1-carboxyvinyl-transferase | UDP-N-acetyl-alpha-D-glucosamine(2-) + phosphoenolpyruvate <=> UDP-N-acetyl-3-O-(1-carboxylatovinyl)-alpha-D-glucosamine + phosphate | intracellular | 2.5.1.7 | FBFL15_2537 or MetaCyc_GHGD_2537_MONOMER | -
MNXR55984_i: UDP-N-acetyl-D-glucosamine:N-acetyl-alpha-D-muramyl(oyl-L-Ala-gamma-D-Glu-L-Lys-D-Ala-D-Ala)-diphosphoundecaprenol 4-beta-N-acetylglucosaminlytransferase | H(+) + undecaprenyldiphosphonato-N-acetyl-(N-acetylglucosaminyl)muramoyl-L-alanyl-gamma-D-glutamyl-L-lysyl-D-alanyl-D-alanine + UDP <=> undecaprenyldiphosphonato-N-acetylmuramoyl-L-alanyl-D-gamma-glutamyl-L-lysyl-D-alanyl-D-alanine + UDP-N-acetyl-alpha-D-glucosamine(2-) | intracellular | 2.4.1.227 | FBFL15_0712 or MetaCyc_GHGD_712_MONOMER | -